Selenocompound metabolism - Ralstonia pseudosolanacearum FQY_4
KEGG pathway rse00450
Organism: Ralstonia pseudosolanacearum FQY_4 (Prokaryotes > Bacteria > Betaproteobacteria > Ralstonia)
Genes are placed on KEGG's reference pathway by orthology. The organism may not use every step.
Class: Metabolism > Metabolism of other amino acids

## Reactions
  Selenate => Adenylyl selenate. ATP + Selenate <=> Diphosphate + Adenylyl selenate (R04929, EC 2.7.7.4). Catalysed by sulfate adenylyltransferase subunit 1: F504_2379; sulfate adenylyltransferase subunit 2: F504_2380.
  L-Selenocysteine => L-Selenocystathionine. O-Phosphorylhomoserine + L-Selenocysteine <=> L-Selenocystathionine + Orthophosphate (R04944, EC 2.5.1.48). Catalysed by cystathionine gamma-synthase: F504_4442.
  L-Selenocystathionine => Selenohomocysteine. L-Selenocystathionine + H2O <=> Selenohomocysteine + Ammonia + Pyruvate (R04941, EC 4.4.1.13). Catalysed by cysteine-S-conjugate beta-lyase: F504_1697; cysteine-S-conjugate beta-lyase: F504_1549.
  Selenohomocysteine => L-Selenomethionine. Selenohomocysteine + 5-Methyltetrahydropteroyltri-L-glutamate <=> L-Selenomethionine + Tetrahydropteroyltri-L-glutamate (R09365, EC 2.1.1.13, 2.1.1.14). Catalysed by 5-methyltetrahydrofolate--homocysteine methyltransferase: F504_315, F504_316; 5-methyltetrahydropteroyltriglutamate--homocysteine methyltransferase: F504_4545.
  L-Selenomethionine => Selenomethionyl-tRNA(Met). ATP + L-Selenomethionine + tRNA(Met) <=> AMP + Diphosphate + Selenomethionyl-tRNA(Met) (R04773, EC 6.1.1.10). Catalysed by methionyl-tRNA synthetase: F504_1571, F504_4903, F504_2342.
  L-Selenocysteine => L-Selenocystathionine. O-Succinyl-L-homoserine + L-Selenocysteine <=> L-Selenocystathionine + Succinate (R04946, EC 2.5.1.48). Catalysed by cystathionine gamma-synthase: F504_4442.
  Selenite => Hydrogen selenide. Hydrogen selenide + 3 NADP+ + 3 H2O <=> Selenite + 3 NADPH + 5 H+ (R03596, EC 1.8.1.9). Catalysed by thioredoxin reductase (NADPH): F504_1164, F504_2291.
  Methylselenic acid => Methaneselenol. 2 NADPH + 2 H+ + Methylselenic acid <=> 2 NADP+ + 2 H2O + Methaneselenol (R09372, EC 1.8.1.9). Catalysed by thioredoxin reductase (NADPH): F504_1164, F504_2291.
